One subsystem of AGORA2 Enterococcus faecalis TX0860, a genome-scale metabolic model of Enterococcus faecalis TX0860, version 2.01: 13 reactions and 24 genes.

- cellobiose + H2O => 2 D-glucose in the cytosol. 1,4-beta-D-Glucan glucohydrolase (EC 3.2.1.21), encoded by HMPREF9515_RS10335 or HMPREF9515_RS10360 or HMPREF9515_RS09750 or HMPREF9515_RS05410 or WP_010708228.1.
- 2 D-Glucose 1-phosphate + H+ <=> Alpha-D-Glucose 1,6-bisphosphate + D-glucose in the cytosol. D Glucose 1 phosphate D glucose 1 phosphate 6 phosphotransferase, encoded by WP_002403812.1 or WP_002359836.1.
- H2O + alpha-Methyl-D-glucoside <=> D-glucose + methanol in the cytosol. beta-glucosidase (methyl-alpha-D-glucoside) (EC 3.2.1.21), encoded by WP_010708228.1 or HMPREF9515_RS05410 or HMPREF9515_RS10335 or HMPREF9515_RS10360 or HMPREF9515_RS09750.
- H2O + beta-Methylglucoside <=> D-glucose + methanol in the cytosol. beta-glucosidase (EC 3.2.1.21), encoded by WP_010708228.1 or HMPREF9515_RS05410 or HMPREF9515_RS10360 or HMPREF9515_RS09750 or HMPREF9515_RS10335.
- Maltose + phosphate <=> beta D-Glucose 1-phosphate + D-glucose in the cytosol. Maltose phosphorylase (EC 2.4.1.8), encoded by unknown gene and (WP_010708306.1 or HMPREF9515_RS10030).
- phosphate + Trehalose <=> beta D-Glucose 1-phosphate + D-glucose in the cytosol. alpha,alpha-Trehalose:orthophosphate beta-D-glucosyltransferase (EC 2.4.1.64), encoded by (HMPREF9515_RS10030 or WP_010708306.1) and unknown gene.
- 2 Sucrose <=> 1F-beta-D-Fructosylsucrose + D-glucose in the cytosol. Sucrose:sucrose 1F-beta-D-fructosyltransferase, encoded by WP_002356538.1 or HMPREF9515_RS17620.
- H2O + Sucrose 6-phosphate => D-Fructose + D-Glucose 6-phosphate in the cytosol. beta-fructofuranosidase (EC 3.2.1.26), no gene assigned.
- phosphate + alpha,alpha-Trehalose 6-phosphate <=> D-Glucose 1-phosphate + D-Glucose 6-phosphate in the cytosol. trehalose 6-phosphate:phosphate b-D-glucosyltransferase (EC 2.4.1.216), encoded by HMPREF9515_RS16070.
- 3-Phospho-D-glyceroyl phosphate + D-Glucose 1-phosphate => 3-Phospho-D-glycerate + Alpha-D-Glucose 1,6-bisphosphate in the cytosol. 3 phospho D glyceroyl phosphate alpha D glucose 1 phosphate 6 phosphotransferase, encoded by HMPREF9515_RS09625.
- H2O + Maltose => 2 D-glucose in the cytosol. Alpha-Glucosidase (EC 3.2.1.20), encoded by (WP_002360447.1 or WP_002359099.1 or HMPREF9515_RS10850 or WP_002360448.1 or WP_002404311.1) or HMPREF9515_RS06090 or WP_002394489.1.
- H2O + Maltose 6-phosphate => D-Glucose 6-phosphate + D-glucose in the cytosol. maltose-6-phosphate hydrolase (EC 3.2.1.122), no gene assigned.
- Acetyl-CoA + Maltose <=> Acetyl-maltose + CoA in the cytosol. maltose O-acetyltransferase (EC 2.3.1.79), encoded by HMPREF9515_RS12280 or WP_002363448.1 or HMPREF9515_RS12045 or HMPREF9515_RS08380.

Subsystem: Starch and sucrose metabolism